Biosynthesis of nucleotide sugars - Corynebacterium pyruviciproducens
KEGG pathway cpyr01250
Organism: Corynebacterium pyruviciproducens (Prokaryotes > Bacteria > Actinomycetota > Corynebacterium)
The steps and any description are KEGG's general ones. This genome's genes are matched to them by orthology.
Class: Pathway map

## UDP-MurNAc biosynthesis, Fru-6P => UDP-MurNAc (module M00995, complete in this genome)
Step 1: D-Fructose 6-phosphate => D-Glucosamine 6-phosphate. L-Glutamine + D-Fructose 6-phosphate <=> L-Glutamate + D-Glucosamine 6-phosphate (R00768, EC 2.6.1.16). Catalysed by glutamine---fructose-6-phosphate transaminase (isomerizing): glmS (CYJ47_04530).
Step 2: D-Glucosamine 6-phosphate => alpha-D-Glucosamine 1-phosphate. alpha-D-Glucosamine 1-phosphate <=> D-Glucosamine 6-phosphate (R02060, EC 5.4.2.10). Catalysed by phosphoglucosamine mutase: glmM (CYJ47_10000).
Step 3: alpha-D-Glucosamine 1-phosphate => N-Acetyl-alpha-D-glucosamine 1-phosphate. Acetyl-CoA + alpha-D-Glucosamine 1-phosphate <=> CoA + N-Acetyl-alpha-D-glucosamine 1-phosphate (R05332, EC 2.3.1.157). Catalysed by bifunctional UDP-N-acetylglucosamine pyrophosphorylase / glucosamine-1-phosphate N-acetyltransferase: glmU (CYJ47_08325).
Step 4: N-Acetyl-alpha-D-glucosamine 1-phosphate => UDP-N-acetyl-alpha-D-glucosamine. UTP + N-Acetyl-alpha-D-glucosamine 1-phosphate <=> Diphosphate + UDP-N-acetyl-alpha-D-glucosamine (R00416, EC 2.7.7.23). Catalysed by bifunctional UDP-N-acetylglucosamine pyrophosphorylase / glucosamine-1-phosphate N-acetyltransferase: glmU.
Step 5: UDP-N-acetyl-alpha-D-glucosamine => UDP-N-acetyl-3-(1-carboxyvinyl)-D-glucosamine. Phosphoenolpyruvate + UDP-N-acetyl-alpha-D-glucosamine <=> UDP-N-acetyl-3-(1-carboxyvinyl)-D-glucosamine + Orthophosphate (R00660, EC 2.5.1.7). Catalysed by UDP-N-acetylglucosamine 1-carboxyvinyltransferase: murA (CYJ47_01685).
Step 6: UDP-N-acetyl-3-(1-carboxyvinyl)-D-glucosamine => UDP-N-acetylmuramate. UDP-N-acetylmuramate + NAD+ <=> UDP-N-acetyl-3-(1-carboxyvinyl)-D-glucosamine + NADH + H+ (R03191, EC 1.3.1.98). Catalysed by UDP-N-acetylmuramate dehydrogenase: CYJ47_10730. Alternatively: UDP-N-acetylmuramate + NADP+ <=> UDP-N-acetyl-3-(1-carboxyvinyl)-D-glucosamine + NADPH + H+ (R03192, EC 1.3.1.98). Catalysed by UDP-N-acetylmuramate dehydrogenase: CYJ47_10730.

## UDP-Glc biosynthesis, Glc => UDP-Glc (module M00549, complete in this genome)
Step 1: alpha-D-Glucose => alpha-D-Glucose 6-phosphate. ATP + alpha-D-Glucose <=> ADP + alpha-D-Glucose 6-phosphate (R01786, EC 2.7.1.2). Catalysed by glucokinase: CYJ47_02770, CYJ47_04040. Alternatively: Polyphosphate + alpha-D-Glucose <=> Polyphosphate + alpha-D-Glucose 6-phosphate (R02189, EC 2.7.1.63). Catalysed by polyphosphate glucokinase: CYJ47_05230.
Step 2: alpha-D-Glucose 6-phosphate => D-Glucose 1-phosphate. D-Glucose 1-phosphate <=> alpha-D-Glucose 6-phosphate (R00959, EC 5.4.2.2). Catalysed by phosphoglucomutase: pgm (CYJ47_01850).
Step 3: D-Glucose 1-phosphate => UDP-glucose. UTP + D-Glucose 1-phosphate <=> Diphosphate + UDP-glucose (R00289, EC 2.7.7.9). Catalysed by UTP--glucose-1-phosphate uridylyltransferase: CYJ47_08475.

## dTDP-L-Rha biosynthesis, Glc-1P => dTDP-L-Rha (module M00793, complete in this genome)
Step 1: D-Glucose 1-phosphate => dTDP-glucose. dTTP + D-Glucose 1-phosphate <=> Diphosphate + dTDP-glucose (R02328, EC 2.7.7.24). Catalysed by glucose-1-phosphate thymidylyltransferase: rfbA (CYJ47_10555).
Step 2: dTDP-glucose => dTDP-4-oxo-6-deoxy-D-glucose. dTDP-glucose <=> dTDP-4-oxo-6-deoxy-D-glucose + H2O (R06513, EC 4.2.1.46). Catalysed by dTDP-glucose 4,6-dehydratase: rfbB (CYJ47_10570).
Step 3: dTDP-4-oxo-6-deoxy-D-glucose <=> dTDP-4-dehydro-beta-L-rhamnose (R06514, EC 5.1.3.13). Catalysed by dTDP-4-dehydrorhamnose 3,5-epimerase: rfbC (CYJ47_10560).
Step 4: dTDP-4-dehydro-beta-L-rhamnose => dTDP-L-rhamnose. dTDP-L-rhamnose + NADP+ <=> dTDP-4-dehydro-beta-L-rhamnose + NADPH + H+ (R02777, EC 1.1.1.133). Catalysed by dTDP-4-dehydrorhamnose reductase: CYJ47_09315.

## GDP-Man biosynthesis, Fru-6P => GDP-Man (module M01000, complete in this genome)
Step 1: D-Fructose 6-phosphate <=> D-Mannose 6-phosphate. D-Mannose 6-phosphate <=> D-Fructose 6-phosphate (R00772, EC 5.3.1.8). Catalysed by mannose-6-phosphate isomerase: manA (CYJ47_09275).
Step 2: D-Mannose 6-phosphate <=> D-Mannose 1-phosphate (R01818, EC 5.4.2.8). Catalysed by phosphomannomutase: CYJ47_09285, CYJ47_09440, CYJ47_11990.
Step 3: D-Mannose 1-phosphate => GDP-mannose. GTP + D-Mannose 1-phosphate <=> Diphosphate + GDP-mannose (R00885, EC 2.7.7.13). Catalysed by mannose-1-phosphate guanylyltransferase: CYJ47_09305.

## UDP-Gal biosynthesis, Gal => UDP-Gal (module M00554, complete in this genome)
Step 1: alpha-D-Galactose => alpha-D-Galactose 1-phosphate. ATP + alpha-D-Galactose <=> ADP + alpha-D-Galactose 1-phosphate (R01092, EC 2.7.1.6). Catalysed by galactokinase: CYJ47_03780, galK (CYJ47_06780).
Step 2: alpha-D-Galactose 1-phosphate => UDP-alpha-D-galactose. UDP-glucose + alpha-D-Galactose 1-phosphate <=> D-Glucose 1-phosphate + UDP-alpha-D-galactose (R00955, EC 2.7.7.12). Catalysed by UDPglucose--hexose-1-phosphate uridylyltransferase: galT (CYJ47_06785).

## UDP-ManNAcA biosynthesis, UDP-GlcNAc => UDP-ManNAcA (module M01014, complete in this genome)
Step 1: UDP-N-acetyl-alpha-D-glucosamine <=> UDP-N-acetyl-D-mannosamine (R00420, EC 5.1.3.14). Catalysed by UDP-N-acetylglucosamine 2-epimerase (non-hydrolysing): wecB (CYJ47_11800).
Step 2: UDP-N-acetyl-D-mannosamine => UDP-N-acetyl-D-mannosaminouronate. UDP-N-acetyl-D-mannosamine + 2 NAD+ + H2O <=> UDP-N-acetyl-D-mannosaminouronate + 2 NADH + 2 H+ (R03317, EC 1.1.1.336). Catalysed by UDP-N-acetyl-D-mannosaminuronic acid dehydrogenase: wecC (CYJ47_02925).

## UDP-Galf biosynthesis, UDP-Glc => UDP-Galf (module M01004, complete in this genome)
Step 1: UDP-glucose <=> UDP-alpha-D-galactose (R00291, EC 5.1.3.2). Catalysed by UDP-glucose 4-epimerase: galE (CYJ47_05170), CYJ47_10835.
Step 2: UDP-alpha-D-galactose <=> UDP-alpha-D-galactofuranose (R00505, EC 5.4.99.9). Catalysed by UDP-galactopyranose mutase: glf (CYJ47_00255).

## Further reactions
  UDP-glucose => UDP-glucuronate. UDP-glucose + H2O + 2 NAD+ <=> UDP-glucuronate + 2 NADH + 2 H+ (R00286, EC 1.1.1.22). Catalysed by UDPglucose 6-dehydrogenase: CYJ47_00590.
  D-Glucose 1-phosphate => ADP-glucose. ATP + D-Glucose 1-phosphate <=> Diphosphate + ADP-glucose (R00948, EC 2.7.7.27). Catalysed by glucose-1-phosphate adenylyltransferase: glgC (CYJ47_07955).
  alpha-D-Glucose 6-phosphate <=> D-Fructose 6-phosphate (R13199, EC 5.3.1.9). Catalysed by glucose-6-phosphate isomerase: pgi (CYJ47_08620).
  UDP-glucose => UDP-6-sulfoquinovose. UDP-glucose + Sulfite <=> UDP-6-sulfoquinovose + H2O (R05775, EC 3.13.1.1). Catalysed by UDP-sulfoquinovose synthase: CYJ47_06665.
  UDP-L-arabinose <=> UDP-L-arabinofuranose (R09009, EC 5.4.99.9). Catalysed by UDP-galactopyranose mutase: glf.
  D-Fructose => D-Fructose 6-phosphate. ATP + D-Fructose <=> ADP + D-Fructose 6-phosphate (R00760, EC 2.7.1.4). Catalysed by fructokinase: CYJ47_12125.

## Modules complete in this genome
  UDP-Glc biosynthesis, Glc => UDP-Glc (M00549)
  UDP-Gal biosynthesis, Gal => UDP-Gal (M00554)
  dTDP-L-Rha biosynthesis, Glc-1P => dTDP-L-Rha (M00793)
  UDP-GlcNAc biosynthesis, prokaryotes, Fru-6P => UDP-GlcNAc (M00909)
  UDP-MurNAc biosynthesis, Fru-6P => UDP-MurNAc (M00995)
  UDP-ManNAcA biosynthesis, UDP-GlcNAc => UDP-ManNAcA (M01014)
  UDP-Galf biosynthesis, UDP-Glc => UDP-Galf (M01004)
  GDP-Man biosynthesis, Fru-6P => GDP-Man (M01000)
